938288.17 (emmamglass/ProbioticsAndWomensHealth): D-Glutamine and D-glutamate metabolism
Organism: Fenollaria massiliensis
3 reactions and 4 genes.
The model file names no subsystems; reactions are grouped by the subsystem or pathway that their identifiers have in BiGG, VMH, KEGG or MetaCyc, so a group may be only a fragment of its pathway.
The model names genes by KEGG entries, such as pbq:C3V37_05985. These are probably homologs, not this organism's own genes.

1. Glutamate Racemase (rxn00193_c), EC 5.1.1.3
   L-Glutamate ⇌ D-Glutamate  (cytosol)
   Genes: pbq:C3V37_05985

2. UDP-N-acetylmuramoyl-L-alanine:D-glutamate ligase(ADP-forming) (rxn02008_c), EC 6.3.2.9
   UDP-N-acetylmuramoyl-L-alanine + ATP + D-Glutamate → UDP-N-acetylmuramoyl-L-alanyl-D-glutamate + ADP + Phosphate + H+  (cytosol)
   Genes: pbq:C3V37_07560 or cad:Curi_c12990

3. UDP-N-acetylmuramate:L-alanine ligase (ADP-forming) (rxn02286_c), EC 6.3.2.8
   UDP-MurNAc + ATP + L-Alanine → ADP + Phosphate + H+ + UDP-N-acetylmuramoyl-L-alanine  (cytosol)
   Genes: pbq:C3V37_05845